Nucleotide sugar metabolism in Escherichia coli 2770900
Subsystem of AGORA2 Escherichia coli 2770900, a genome-scale metabolic model of Escherichia coli 2770900, version 2.01. It holds 6 reactions and 16 genes.

- D-Glucose 1-phosphate + GTP + H+ -> GDP-glucose + Diphosphate in the cytosol. GTP:alpha-D-glucose-1-phosphate guanylyltransferase, encoded by WP_000011590.1 or EC2770900_RS04895.
- CDP-3,6-dideoxy-D-glucose <-> CDP-3,6-dideoxy-D-mannose in the cytosol. CDP-3,6-dideoxy-D-glucose 2-epimerase, encoded by EC2770900_RS20715 or WP_000866670.1.
- ADP + D-Glucose 1-phosphate + H+ <-> ADP alpha-D-glucoside(2-) + phosphate in the cytosol. ADP:glucose-1-phosphate adenylyltransferase, encoded by WP_001090345.1.
- dTTP + D-Glucose 1-phosphate + H+ -> dTDP-glucose(2-) + Diphosphate in the cytosol. Glucose-1-Phosphate Thymidylyltransferase (EC 2.7.7.24), encoded by EC2770900_RS02115 or WP_000857543.1 or EC2770900_RS11255 or EC2770900_RS20730.
- dTDP-glucose(2-) -> dTDP-4-dehydro-6-deoxy-alpha-D-glucose(2-) + H2O in the cytosol. DTDPglucose 4, 6-Dehydratase (EC 4.2.1.46), encoded by WP_001226604.1 or EC2770900_RS11175 or WP_000699442.1 or EC2770900_RS11265 or EC2770900_RS20725.
- ATP + alpha-D-Ribose 5-phosphate <-> ADP + H+ + D-Ribose 1,5-bisphosphate in the cytosol. ATP:D-ribose-5-phosphate 1-phosphotransferase, encoded by WP_000068079.1 or EC2770900_RS06810.